Cardiolipin Biosynthesis CL(14:1(9Z)/16:1(9Z)/18:0/18:1(11Z)) (SMP0097314, PW098337)

Organism: Drosophila melanogaster
Category: Metabolite Pathway / Metabolic

Description
Cardiolipin (CL) is an important component of the inner mitochondrial membrane where it constitutes about 20% of the total lipid composition. It is essential for the optimal function of numerous enzymes that are involved in mitochondrial energy metabolism (Wikipedia). Cardiolipin biosynthesis occurs mainly in the mitochondria, but there also exists an alternative synthesis route for CDP-diacylglycerol that takes place in the endoplasmic reticulum. This second route may supplement this pathway. All membrane-localized enzymes are coloured dark green in the image. First, dihydroxyacetone phosphate (or glycerone phosphate) from glycolysis is used by the cytosolic enzyme glycerol-3-phosphate dehydrogenase [NAD(+)] to synthesize sn-glycerol 3-phosphate. Second, the mitochondrial outer membrane enzyme glycerol-3-phosphate acyltransferase esterifies an acyl-group to the sn-1 position of sn-glycerol 3-phosphate to form 1-acyl-sn-glycerol 3-phosphate (lysophosphatidic acid or LPA). Third, the enzyme 1-acyl-sn-glycerol-3-phosphate acyltransferase converts LPA into phosphatidic acid (PA or 1,2-diacyl-sn-glycerol 3-phosphate) by esterifying an acyl-group to the sn-2 position of the glycerol backbone. PA is then transferred to the inner mitochondrial membrane to continue cardiolipin synthesis. Fourth, magnesium-dependent phosphatidate cytidylyltransferase catalyzes the conversion of PA into CDP-diacylglycerol. Fifth, CDP-diacylglycerol--glycerol-3-phosphate 3-phosphatidyltransferase synthesizes phosphatidylglycerophosphate (PGP). Sixth, phosphatidylglycerophosphatase and protein-tyrosine phosphatase dephosphorylates PGP to form phosphatidylglycerol (PG). Last, cardiolipin synthase catalyzes the synthesis of cardiolipin by transferring a phosphatidyl group from a second CDP-diacylglycerol to PG. It requires a divalent metal cation cofactor.

Proteins
Phosphatidate cytidylyltransferase (CdsA-RA, B6IDT4); BcDNA.GH07066 (mino, Q9Y137); 1-acyl-sn-glycerol-3-phosphate acyltransferase (Agpat1, Q9VYJ4); Glycerol-3-phosphate dehydrogenase [NAD(+)], cytoplasmic (Gpdh, Q9VML0); CDP-diacylglycerol--glycerol-3-phosphate 3-phosphatidyltransferase (PL D, Q9VE36); Phosphatidylglycerophosphatase and protein-tyrosine phosphatase 1 (PTPMT1, Q9VCI6); Probable cardiolipin synthase (CMP-forming) (CLS, Q9VBN4)

Metabolites
CDP-DG(14:1(9Z)/16:1(9Z)); CDP-DG(18:0/18:1(11Z)); CL(14:1(9Z)/16:1(9Z)/18:0/18:1(11Z)); Coenzyme A; Cytidine monophosphate; Cytidine triphosphate; Dihydroxyacetone phosphate; Glycerol 3-phosphate; Hydrogen Ion; LPA(14:1(9Z)/0:0); Myristoleoyl-CoA; NAD; NADH; PA(14:1(9Z)/16:1(9Z)); PG(14:1(9Z)/16:1(9Z)); PGP(14:1(9Z)/16:1(9Z)); Palmitoleyl-CoA; Phosphate; Pyrophosphate; Water

Steps
1. NADH + Dihydroxyacetone phosphate + Hydrogen Ion => NAD + Glycerol 3-phosphate; enzyme: Glycerol-3-phosphate dehydrogenase [NAD(+)], cytoplasmic (Gpdh)
2. Myristoleoyl-CoA + Glycerol 3-phosphate => Coenzyme A + LPA(14:1(9Z)/0:0); enzyme: BcDNA.GH07066 (mino)
3. LPA(14:1(9Z)/0:0) + Palmitoleyl-CoA => Coenzyme A + PA(14:1(9Z)/16:1(9Z)); enzyme: 1-acyl-sn-glycerol-3-phosphate acyltransferase (Agpat1)
4. Transport: PA(14:1(9Z)/16:1(9Z)) [Mitochondrial Outer Membrane] => PA(14:1(9Z)/16:1(9Z)) [Mitochondrial Inner Membrane]
5. PA(14:1(9Z)/16:1(9Z)) + Cytidine triphosphate => CDP-DG(14:1(9Z)/16:1(9Z)) + Pyrophosphate; enzyme: Phosphatidate cytidylyltransferase (CdsA-RA); EC 2.7.7.41
6. CDP-DG(14:1(9Z)/16:1(9Z)) + Glycerol 3-phosphate => PGP(14:1(9Z)/16:1(9Z)) + Cytidine monophosphate; enzyme: CDP-diacylglycerol--glycerol-3-phosphate 3-phosphatidyltransferase (PL D); EC 2.7.8.5
7. PGP(14:1(9Z)/16:1(9Z)) + Water => PG(14:1(9Z)/16:1(9Z)) + Phosphate; enzyme: Phosphatidylglycerophosphatase and protein-tyrosine phosphatase 1 (PTPMT1)
8. PG(14:1(9Z)/16:1(9Z)) + CDP-DG(18:0/18:1(11Z)) => Cytidine monophosphate + CL(14:1(9Z)/16:1(9Z)/18:0/18:1(11Z)); enzyme: Probable cardiolipin synthase (CMP-forming) (CLS)

Linked pathways
Glycolysis via Dihydroxyacetone phosphate

References
PMID 21676256, PMID 22409430, PMID 21985965, PMID 10731132, PMID 12537568, PMID 12537572